# Protein export - Burkholderia mallei 2002734299
KEGG pathway bmab03060
Organism: Burkholderia mallei 2002734299 (Prokaryotes > Bacteria > Betaproteobacteria > Burkholderia)
Derived from the reference map by orthology, which does not show that the pathway is active here.
Class: Genetic Information Processing > Folding, sorting and degradation

## Genes
* secY (BM45_166): preprotein translocase, SecY subunit [K03076]
* secE (BM45_131): preprotein translocase, SecE subunit [K03073]
* secG (BM45_2166): preprotein translocase, SecG subunit [K03075]
* secD (BM45_2551): export membrane protein SecD [K03072]
* secF (BM45_2550): export membrane protein SecF [K03074]
* yajC (BM45_2552): preprotein translocase, YajC subunit [K03210]
* yidC (BM45_439): Preprotein translocase subunit YidC [K03217]
* secA (BM45_2704): preprotein translocase, SecA subunit [K03070; EC 7.4.2.8]
* secB (BM45_2791): protein-export chaperone SecB [K03071]
* ffh (BM45_2676): signal recognition particle protein [K03106; EC 3.6.5.4]
* ftsY (BM45_2864): signal recognition particle-docking protein FtsY [K03110]
* tatA (BM45_32): twin arginine-targeting translocase, TatA/E family protein [K03116]
* tatB (BM45_33): twin arginine-targeting protein translocase TatB [K03117]
* tatC (BM45_34): twin arginine-targeting protein translocase TatC [K03118]
* lepB (BM45_970): signal peptidase I [K03100; EC 3.4.21.89]
* lspA (BM45_2429): signal peptidase II [K03101; EC 3.4.23.36]
